# Metabolic pathways - Bacillus pumilus MTCC B6033 (part 5 of 7)
KEGG pathway bpum01100
Organism: Bacillus pumilus MTCC B6033 (Prokaryotes > Bacteria > Bacilli > Bacillus)
The steps and any description are KEGG's general ones. This genome's genes are matched to them by orthology.
Only part of this genome's gene assignments is listed here.

Further reactions
- 3-Oxopropanoate <=> Acetyl-CoA. 3-Oxopropanoate + CoA + NADP+ <=> Acetyl-CoA + CO2 + NADPH + H+ (R00706, EC 1.2.1.18). Catalysed by malonate-semialdehyde dehydrogenase (acetylating) / methylmalonate-semialdehyde dehydrogenase: BW16_09600.
- Ascorbate <=> L-Ascorbate 6-phosphate. Protein N(pi)-phospho-L-histidine + Ascorbate <=> Protein histidine + L-Ascorbate 6-phosphate (R07671, EC 2.7.1.194). Catalysed by ascorbate PTS system EIIB component: BW16_09645; ascorbate PTS system EIIC component: BW16_09640.
- L-Ribulose 5-phosphate <=> D-Xylulose 5-phosphate (R05850, EC 5.1.3.4). Catalysed by L-ribulose-5-phosphate 4-epimerase: araD (BW16_12615).
- L-Serine <=> Pyruvate. L-Serine <=> Pyruvate + Ammonia (R00220, EC 4.3.1.17, 4.3.1.19). Catalysed by L-serine dehydratase: BW16_08285, BW16_08290; threonine dehydratase: BW16_10465.
- 3-Aminopropanal <=> beta-Alanine. 3-Aminopropanal + NAD+ + H2O <=> beta-Alanine + NADH + H+ (R00904, EC 1.2.1.3). Catalysed by aldehyde dehydrogenase (NAD+): BW16_09750, BW16_10190, BW16_18275.
- Decaprenol phosphate + UDP-N-acetyl-D-glucosamine <=> GlcNAc-pyrophosphoryldecaprenol. UDP-N-acetyl-D-glucosamine + Decaprenol phosphate <=> UMP + GlcNAc-pyrophosphoryldecaprenol (R12075, EC 2.7.8.35). Catalysed by UDP-GlcNAc:undecaprenyl-phosphate/decaprenyl-phosphate GlcNAc-1-phosphate transferase: BW16_17110.
- 1D-myo-Inositol 3-phosphate <=> myo-Inositol. 1D-myo-Inositol 3-phosphate + H2O <=> myo-Inositol + Orthophosphate (R01187, EC 3.1.3.25). Catalysed by myo-inositol-1(or 4)-monophosphatase: BW16_07660.
- N4-Acetylaminobutanal <=> 4-Acetamidobutanoate. N4-Acetylaminobutanal + NAD+ + H2O <=> 4-Acetamidobutanoate + NADH + H+ (R05050, EC 1.2.1.3). Catalysed by aldehyde dehydrogenase (NAD+): BW16_09750, BW16_10190, BW16_18275.
- UDP-alpha-D-galactose <=> UDP-glucose. UDP-glucose <=> UDP-alpha-D-galactose (R00291, EC 5.1.3.2). Catalysed by UDP-glucose 4-epimerase: BW16_17135, BW16_18390.
- 1-Acyl-sn-glycerol 3-phosphate <=> Phosphatidate. Phosphatidate + CoA <=> 1-Acyl-sn-glycerol 3-phosphate + Acyl-CoA (R02241, EC 2.3.1.51). Catalysed by 1-acyl-sn-glycerol-3-phosphate acyltransferase: BW16_04895.
- [Lipoyl-carrier protein E2]-N6-octanoyl-L-lysine <=> Enzyme N6-(dihydrolipoyl)lysine. [Lipoyl-carrier protein E2]-N6-octanoyl-L-lysine + [Fe-S] cluster scaffold protein carrying a [4Fe-4S]2+ cluster + 2 S-Adenosyl-L-methionine + 2 Reduced [2Fe-2S] ferredoxin + 8 H+ <=> Enzyme N6-(dihydrolipoyl)lysine + [Fe-S] cluster scaffold protein + 2 Hydrogen sulfide + 4 Fe2+ + 2 L-Methionine + 2 5'-Deoxyadenosine + 2 Oxidized [2Fe-2S] ferredoxin (R12423, EC 2.8.1.8). Catalysed by lipoyl synthase: BW16_15650.
- 2,5-Dioxopentanoate <=> 2-Oxoglutarate. 2,5-Dioxopentanoate + NADP+ + H2O <=> 2-Oxoglutarate + NADPH + H+ (R00264, EC 1.2.1.3). Catalysed by aldehyde dehydrogenase (NAD+): BW16_09750, BW16_10190, BW16_18275.
- dTDP-4-amino-4,6-dideoxy-D-galactose <=> dTDP-4-acetamido-4,6-dideoxy-alpha-D-galactose. Acetyl-CoA + dTDP-4-amino-4,6-dideoxy-D-galactose <=> CoA + dTDP-4-acetamido-4,6-dideoxy-alpha-D-galactose (R10142, EC 2.3.1.210). Catalysed by dTDP-4-amino-4,6-dideoxy-D-galactose acyltransferase: BW16_18225.
- Benzyl alcohol <=> Benzaldehyde. Benzyl alcohol + NAD+ <=> Benzaldehyde + NADH + H+ (R01763, EC 1.1.1.90). Catalysed by aryl-alcohol dehydrogenase: BW16_06530.
- Pectin <=> Pectate. Pectin + n H2O <=> n Methanol + Pectate (R02362, EC 3.1.1.11). Catalysed by pectinesterase: BW16_09925.
- Phosphatidate <=> CDP-diacylglycerol. CTP + Phosphatidate <=> Diphosphate + CDP-diacylglycerol (R01799, EC 2.7.7.41). Catalysed by phosphatidate cytidylyltransferase: BW16_08630.
- L-Arogenate <=> L-Phenylalanine. L-Arogenate <=> L-Phenylalanine + H2O + CO2 (R00691, EC 4.2.1.51). Catalysed by prephenate dehydratase: BW16_13160.
- L-Glutamate 5-semialdehyde <=> L-Glutamate. L-Glutamate 5-semialdehyde + NADP+ + H2O <=> L-Glutamate + NADPH + H+ (R13148, EC 1.2.1.88). Catalysed by 1-pyrroline-5-carboxylate dehydrogenase: BW16_01900.
- D-Glucose 1-phosphate <=> D-Glucose 6-phosphate (R08639, EC 5.4.2.2). Catalysed by phosphoglucomutase: BW16_04820.
- Hexadecanoic acid <=> Palmitoyl-CoA. ATP + Hexadecanoic acid + CoA <=> AMP + Palmitoyl-CoA + Diphosphate (R01280, EC 6.2.1.3). Catalysed by long-chain-fatty-acid---CoA ligase: BW16_05245, BW16_13590.
- D-Ribose 5-phosphate <=> 5-Phospho-alpha-D-ribose 1-diphosphate. ATP + D-Ribose 5-phosphate <=> AMP + 5-Phospho-alpha-D-ribose 1-diphosphate (R01049, EC 2.7.6.1). Catalysed by ribose-phosphate pyrophosphokinase: BW16_00325.
- D-Ribose 5-phosphate + D-Glyceraldehyde 3-phosphate + L-Glutamine <=> Pyridoxal phosphate. D-Ribose 5-phosphate + D-Glyceraldehyde 3-phosphate + L-Glutamine <=> Pyridoxal phosphate + L-Glutamate + 3 H2O + Orthophosphate (R10089, EC 4.3.3.6). Catalysed by pyridoxal 5'-phosphate synthase pdxS subunit: BW16_00090; pyridoxal 5'-phosphate synthase pdxT subunit: BW16_00095.
- 2-Oxoadipate <=> Glutaryl-CoA. 2-Oxoadipate + CoA + NAD+ <=> Glutaryl-CoA + CO2 + NADH + H+ (R01933, EC 1.2.1.-). Catalysed by dihydrolipoyl dehydrogenase: acoL, BW16_06480, BW16_06685, BW16_07625, BW16_11640; 2-oxoglutarate dehydrogenase E2 component (dihydrolipoamide succinyltransferase): BW16_10215.
- Cadaverine <=> N-Hydroxycadaverine. Cadaverine + FADH2 + Oxygen <=> N-Hydroxycadaverine + FAD + H2O (R13598, EC 1.14.13.-). Catalysed by putrescine/cadaverine/1,3-diaminopropane N-hydroxylase: BW16_05050, BW16_05860.
- Presqualene diphosphate <=> 4,4'-Diapophytoene. Presqualene diphosphate <=> 4,4'-Diapophytoene + Diphosphate (R09793, EC 2.5.1.96). Catalysed by 4,4'-diapophytoene synthase: BW16_05805.
- 4,4'-Diapophytoene <=> 4,4'-Diaponeurosporene. 4,4'-Diapophytoene + 3 FAD <=> 4,4'-Diaponeurosporene + 3 FADH2 (R07653, EC 1.3.8.2). Catalysed by 4,4'-diapophytoene desaturase: BW16_05795.
- Malonyl-[acyl-carrier protein] + Hexadecanoyl-[acp] <=> 3-Oxostearoyl-[acp]. Hexadecanoyl-[acp] + Malonyl-[acyl-carrier protein] <=> 3-Oxostearoyl-[acp] + Acyl-carrier protein + CO2 (R07762, EC 2.3.1.179). Catalysed by 3-oxoacyl-[acyl-carrier-protein] synthase II: BW16_06045.
- 3-Oxostearoyl-[acp] <=> (3R)-3-Hydroxyoctadecanoyl-[acyl-carrier protein]. 3-Oxostearoyl-[acp] + NADPH + H+ <=> (3R)-3-Hydroxyoctadecanoyl-[acyl-carrier protein] + NADP+ (R07763, EC 1.1.1.100). Catalysed by 3-oxoacyl-[acyl-carrier protein] reductase: BW16_06690, BW16_06695, BW16_07235, BW16_08315, fabG, BW16_16030.
- (3R)-3-Hydroxyoctadecanoyl-[acyl-carrier protein] <=> (2E)-Octadecenoyl-[acp]. (3R)-3-Hydroxyoctadecanoyl-[acyl-carrier protein] <=> (2E)-Octadecenoyl-[acp] + H2O (R07764, EC 2.3.1.-, 4.2.1.-). Catalysed by 3-hydroxyacyl-[acyl-carrier-protein] dehydratase: BW16_17510.
- (2E)-Octadecenoyl-[acp] <=> Octadecanoyl-[acyl-carrier protein]. (2E)-Octadecenoyl-[acp] + NADH + H+ <=> Octadecanoyl-[acyl-carrier protein] + NAD+ (R07765, EC 1.3.1.9). Catalysed by enoyl-[acyl-carrier protein] reductase I: BW16_06245.
- Octanoic acid <=> [Lipoyl-carrier protein E2]-N6-octanoyl-L-lysine. ATP + Octanoic acid + Lipoyl-carrier protein E2 <=> [Lipoyl-carrier protein E2]-N6-octanoyl-L-lysine + AMP + Diphosphate (R12429, EC 6.3.1.20). Catalysed by lipoate---protein ligase: BW16_05240.
- CoA <=> Acyl-carrier protein. CoA + Apo-[acyl-carrier protein] <=> Adenosine 3',5'-bisphosphate + Acyl-carrier protein (R01625, EC 2.7.8.7, 2.7.8.-). Catalysed by holo-[acyl-carrier protein] synthase: BW16_02570; 4'-phosphopantetheinyl transferase: BW16_02035.
- Butanoyl-CoA <=> Acetoacetyl-CoA. Butanoyl-CoA + Acetoacetate <=> Butanoic acid + Acetoacetyl-CoA (R01365, EC 2.8.3.9). Catalysed by acetate CoA/acetoacetate CoA-transferase alpha subunit: BW16_03380; acetate CoA/acetoacetate CoA-transferase beta subunit: BW16_03385.
- Acetoacetyl-CoA <=> Acetoacetate. Acetoacetyl-CoA + Acetate <=> Acetoacetate + Acetyl-CoA (R01359, EC 2.8.3.8). Catalysed by acetate CoA/acetoacetate CoA-transferase alpha subunit: BW16_03380; acetate CoA/acetoacetate CoA-transferase beta subunit: BW16_03385.
- Acetoacetyl-CoA <=> (S)-3-Hydroxybutanoyl-CoA. (S)-3-Hydroxybutanoyl-CoA + NADP+ <=> Acetoacetyl-CoA + NADPH + H+ (R01976, EC 1.1.1.157). Catalysed by 3-hydroxybutyryl-CoA dehydrogenase: BW16_17875.
- 3-Oxopropanoate <=> beta-Alanine. beta-Alanine + 2-Oxoglutarate <=> 3-Oxopropanoate + L-Glutamate (R00908, EC 2.6.1.19). Catalysed by 4-aminobutyrate aminotransferase / (S)-3-amino-2-methylpropionate transaminase / 5-aminovalerate transaminase: BW16_02180.
- Propanoyl-CoA <=> Propanoyl phosphate. Propanoyl-CoA + Orthophosphate <=> Propanoyl phosphate + CoA (R00921, EC 2.3.1.8). Catalysed by phosphate acetyltransferase: eutD.
- Propanoyl-CoA <=> 2-Methylacetoacetyl-CoA. Propanoyl-CoA + Acetyl-CoA <=> CoA + 2-Methylacetoacetyl-CoA (R00927, EC 2.3.1.16). Catalysed by acetyl-CoA acyltransferase: BW16_15890.
- Propanoyl-CoA <=> Enzyme N6-(S-propyldihydrolipoyl)lysine. Propanoyl-CoA + Enzyme N6-(dihydrolipoyl)lysine <=> CoA + Enzyme N6-(S-propyldihydrolipoyl)lysine (R10998, EC 2.3.1.168). Catalysed by 2-oxoisovalerate dehydrogenase E2 component (dihydrolipoyl transacylase): BW16_11625.
- Fumarate <=> L-Aspartate. L-Aspartate <=> Fumarate + Ammonia (R00490, EC 4.3.1.1). Catalysed by aspartate ammonia-lyase: aspA (BW16_16245), aspA (BW16_18790).
- L-Glutamate <=> L-Glutamine. L-Glutamine + H2O <=> L-Glutamate + Ammonia (R00256, EC 3.5.1.2, 6.3.5.5). Catalysed by glutaminase: BW16_01570, BW16_07725; carbamoyl-phosphate synthase large subunit: BW16_05985, BW16_08115; carbamoyl-phosphate synthase small subunit: BW16_05980, BW16_08110; phosphoribosylformylglycinamidine synthase subunit PurQ / glutaminase: BW16_03325.
- 2-Oxoglutaramate <=> 2-Oxoglutarate. 2-Oxoglutaramate + H2O <=> 2-Oxoglutarate + Ammonia (R00269, EC 3.5.1.3). Catalysed by omega-amidase: BW16_01875.
- L-Glutamate <=> D-Glutamate (R00260, EC 5.1.1.3). Catalysed by glutamate racemase: BW16_13485.
- 2-Oxoglutarate <=> L-Glutamate. 2 L-Glutamate + NADP+ <=> L-Glutamine + 2-Oxoglutarate + NADPH + H+ (R00114, EC 1.4.1.13). Catalysed by glutamate synthase (NADPH) large chain: BW16_09965; glutamate synthase (NADPH) small chain: BW16_09960.
- L-Glutamate <=> (S)-1-Pyrroline-5-carboxylate. (S)-1-Pyrroline-5-carboxylate + NAD+ + 2 H2O <=> L-Glutamate + NADH + H+ (R00707, EC 1.2.1.88). Catalysed by 1-pyrroline-5-carboxylate dehydrogenase: BW16_01900.
- 2-Oxoglutarate <=> L-Glutamate. L-Glutamate + NAD+ + H2O <=> 2-Oxoglutarate + Ammonia + NADH + H+ (R00243, EC 1.4.1.2). Catalysed by glutamate dehydrogenase: BW16_11055.
- Glyoxylate <=> Glycolate. Glycolate + NADP+ <=> Glyoxylate + NADPH + H+ (R00465, EC 1.1.1.79). Catalysed by glyoxylate/hydroxypyruvate/2-ketogluconate reductase: BW16_16675.
- L-erythro-4-Hydroxyglutamate <=> L-1-Pyrroline-3-hydroxy-5-carboxylate. L-1-Pyrroline-3-hydroxy-5-carboxylate + NAD+ + 2 H2O <=> L-erythro-4-Hydroxyglutamate + NADH + H+ (R04444, EC 1.2.1.88). Catalysed by 1-pyrroline-5-carboxylate dehydrogenase: BW16_01900.
- L-erythro-4-Hydroxyglutamate <=> L-1-Pyrroline-3-hydroxy-5-carboxylate. L-1-Pyrroline-3-hydroxy-5-carboxylate + NADP+ + 2 H2O <=> L-erythro-4-Hydroxyglutamate + NADPH + H+ (R04445, EC 1.2.1.88). Catalysed by 1-pyrroline-5-carboxylate dehydrogenase: BW16_01900.
- L-erythro-4-Hydroxyglutamate <=> L-4-Hydroxyglutamate semialdehyde. L-erythro-4-Hydroxyglutamate + NADH + H+ <=> L-4-Hydroxyglutamate semialdehyde + NAD+ + H2O (R05051, EC 1.2.1.88). Catalysed by 1-pyrroline-5-carboxylate dehydrogenase: BW16_01900.
- (4R)-4-Hydroxy-2-oxoglutarate <=> L-erythro-4-Hydroxyglutamate. D-Aspartate + (4R)-4-Hydroxy-2-oxoglutarate <=> Oxaloacetate + L-erythro-4-Hydroxyglutamate (R05053, EC 2.6.1.21). Catalysed by D-alanine transaminase: BW16_04955.
- Glyoxylate <=> Glycolate. Glycolate + Acceptor <=> Glyoxylate + Reduced acceptor (R00476, EC 1.1.99.14). Catalysed by glycolate dehydrogenase FAD-linked subunit: BW16_09845; glycolate dehydrogenase iron-sulfur subunit: BW16_09850.
- Pyridoxine <=> Pyridoxine phosphate. ATP + Pyridoxine <=> ADP + Pyridoxine phosphate (R01909, EC 2.7.1.35). Catalysed by pyridoxine kinase: BW16_18295.
- Glycine <=> L-2-Amino-3-oxobutanoic acid. Acetyl-CoA + Glycine <=> CoA + L-2-Amino-3-oxobutanoic acid (R00371, EC 2.3.1.29). Catalysed by glycine C-acetyltransferase: BW16_08890.
- L-Threonine <=> L-2-Amino-3-oxobutanoic acid. L-Threonine + NAD+ <=> L-2-Amino-3-oxobutanoic acid + NADH + H+ (R01465, EC 1.1.1.103). Catalysed by threonine 3-dehydrogenase: tdh (BW16_08885).
- L-Aspartate <=> D-Aspartate (R00491, EC 5.1.1.13). Catalysed by aspartate racemase: BW16_06455.
- Acetate <=> Acetyl adenylate. ATP + Acetate <=> Diphosphate + Acetyl adenylate (R00316, EC 6.2.1.1). Catalysed by acetyl-CoA synthetase: BW16_09775, BW16_14030, BW16_14120.
- Acetyl adenylate <=> Acetyl-CoA. Acetyl adenylate + CoA <=> AMP + Acetyl-CoA (R00236, EC 6.2.1.1). Catalysed by acetyl-CoA synthetase: BW16_09775, BW16_14030, BW16_14120.
- Acetaldehyde <=> Acetate. Acetaldehyde + NAD+ + H2O <=> Acetate + NADH + H+ (R00710, EC 1.2.1.3). Catalysed by aldehyde dehydrogenase (NAD+): BW16_09750, BW16_10190, BW16_18275.
- Pyruvate <=> Acetyl phosphate. Pyruvate + Orthophosphate + Oxygen <=> Acetyl phosphate + Hydrogen peroxide + CO2 (R00207, EC 1.2.3.3). Catalysed by pyruvate oxidase: BW16_02430.
- Acetyl phosphate <=> Acetate. Acetyl phosphate + H2O <=> Acetate + Orthophosphate (R00317, EC 3.6.1.7). Catalysed by acylphosphatase: BW16_03810.
- Pyruvate <=> Acetyl-CoA. Pyruvate + CoA + NAD+ <=> Acetyl-CoA + CO2 + NADH + H+ (R00209, EC 1.2.1.104). Catalysed by pyruvate dehydrogenase E1 component subunit alpha: BW16_07610; pyruvate dehydrogenase E1 component subunit beta: BW16_07615; dihydrolipoyl dehydrogenase: acoL, BW16_06480, BW16_06685, BW16_07625, BW16_11640; pyruvate dehydrogenase E2 component (dihydrolipoyllysine-residue acetyltransferase): BW16_02660, BW16_06680, BW16_07620.
- Pyruvate <=> (S)-Lactate. (S)-Lactate + NAD+ <=> Pyruvate + NADH + H+ (R00703, EC 1.1.1.27). Catalysed by L-lactate dehydrogenase: BW16_01740.
- Pyruvate <=> L-Cysteine. L-Cysteine + H2O <=> Hydrogen sulfide + Pyruvate + Ammonia (R00782, EC 4.4.1.1, 4.4.1.13). Catalysed by cysteine-S-conjugate beta-lyase: BW16_06335; cysteine-S-conjugate beta-lyase: BW16_15245; cystathionine gamma-lyase / homocysteine desulfhydrase: BW16_12815.
- L-Cystine <=> Thiocysteine. L-Cystine + H2O <=> Pyruvate + Ammonia + Thiocysteine (R02408, EC 4.4.1.1, 4.4.1.13). Catalysed by cysteine-S-conjugate beta-lyase: BW16_06335; cysteine-S-conjugate beta-lyase: BW16_15245; cystathionine gamma-lyase / homocysteine desulfhydrase: BW16_12815.
- Pyruvate <=> D-Alanine. D-Alanine + 2-Oxoglutarate <=> Pyruvate + D-Glutamate (R01148, EC 2.6.1.21). Catalysed by D-alanine transaminase: BW16_04955.
- D-Alanine <=> D-Alanyl-D-alanine. ATP + 2 D-Alanine <=> ADP + Orthophosphate + D-Alanyl-D-alanine (R01150, EC 6.3.2.4). Catalysed by D-alanine-D-alanine ligase: ddl (BW16_02530).
- D-Alanine <=> O-D-Alanyl-poly(ribitol phosphate). ATP + D-Alanine + Poly(ribitol phosphate) <=> AMP + Diphosphate + O-D-Alanyl-poly(ribitol phosphate) (R02718, EC 6.1.1.13). Catalysed by D-alanine--poly(phosphoribitol) ligase subunit 1: BW16_13410; D-alanine--poly(phosphoribitol) ligase subunit 2: BW16_13400.
- Pyruvate <=> D-Alanine. D-Amino acid + Pyruvate <=> 2-Oxo acid + D-Alanine (R01344, EC 2.6.1.21). Catalysed by D-alanine transaminase: BW16_04955.
- L-Cysteine + [Enzyme]-cysteine <=> [Enzyme]-S-sulfanylcysteine. [Enzyme]-cysteine + L-Cysteine <=> [Enzyme]-S-sulfanylcysteine + L-Alanine (R07460, EC 2.8.1.7). Catalysed by cysteine desulfurase: BW16_12970, BW16_13150, BW16_14045.
- Taurine <=> Sulfoacetaldehyde. Taurine + Pyruvate <=> Sulfoacetaldehyde + L-Alanine (R05652, EC 2.6.1.77). Catalysed by taurine-pyruvate aminotransferase: BW16_04795.
- Phosphoenolpyruvate <=> Pyruvate. Nucleoside triphosphate + Pyruvate <=> NDP + Phosphoenolpyruvate (R02320, EC 2.7.1.40). Catalysed by pyruvate kinase: BW16_13810.
- Oxaloacetate <=> L-Aspartate. L-Aspartate + H2O + Oxygen <=> Oxaloacetate + Ammonia + Hydrogen peroxide (R00357, EC 1.4.3.16). Catalysed by L-aspartate oxidase: BW16_13145.
- Glyoxylate <=> Glycolate. Glycolate + NAD+ <=> Glyoxylate + NADH + H+ (R00717, EC 1.1.1.26). Catalysed by glyoxylate reductase: BW16_15615.
- 2-Oxoglutarate <=> Succinyl-CoA. 2-Oxoglutarate + CoA + NAD+ <=> Succinyl-CoA + CO2 + NADH + H+ (R08549, EC 1.2.1.105). Catalysed by dihydrolipoyl dehydrogenase: acoL, BW16_06480, BW16_06685, BW16_07625, BW16_11640; 2-oxoglutarate dehydrogenase E2 component (dihydrolipoamide succinyltransferase): BW16_10215.
- D-Glutamate <=> D-Glutamine. D-Glutamine + H2O <=> D-Glutamate + Ammonia (R01579, EC 3.5.1.2). Catalysed by glutaminase: BW16_01570, BW16_07725; phosphoribosylformylglycinamidine synthase subunit PurQ / glutaminase: BW16_03325.
- 5'-Methylthioadenosine <=> 5'-S-Methyl-5'-thioinosine. 5'-Methylthioadenosine + H2O <=> 5'-S-Methyl-5'-thioinosine + Ammonia (R09660, EC 3.5.4.31). Catalysed by 5-methylthioadenosine/S-adenosylhomocysteine deaminase: BW16_14000.
- 2-Hydroxy-6-oxoocta-2,4,7-trienoate <=> 3-Vinylcatechol. 3-Vinylcatechol + Oxygen <=> 2-Hydroxy-6-oxoocta-2,4,7-trienoate (R05404, EC 1.13.11.2). Catalysed by catechol 2,3-dioxygenase: BW16_18710.
- 2-Methylpropanoyl-CoA <=> 2-Methylprop-2-enoyl-CoA. 2-Methylpropanoyl-CoA + Acceptor <=> 2-Methylprop-2-enoyl-CoA + Reduced acceptor (R02661, EC 1.3.8.1). Catalysed by butyryl-CoA dehydrogenase: BW16_17865.
- (S)-3-Hydroxyisobutyrate <=> (S)-Methylmalonate semialdehyde. (S)-3-Hydroxyisobutyrate + NAD+ <=> (S)-Methylmalonate semialdehyde + NADH + H+ (R05066, EC 1.1.1.31). Catalysed by 3-hydroxyisobutyrate dehydrogenase: BW16_07240.
- (S)-Methylmalonate semialdehyde <=> Propanoyl-CoA. (S)-Methylmalonate semialdehyde + CoA + NAD+ <=> Propanoyl-CoA + CO2 + NADH + H+ (R00935, EC 1.2.1.27). Catalysed by malonate-semialdehyde dehydrogenase (acetylating) / methylmalonate-semialdehyde dehydrogenase: BW16_09600.
- (S)-Methylmalonate semialdehyde <=> Methylmalonate. (S)-Methylmalonate semialdehyde + NAD+ + H2O <=> Methylmalonate + NADH + H+ (R03869, EC 1.2.1.3). Catalysed by aldehyde dehydrogenase (NAD+): BW16_09750, BW16_10190, BW16_18275.
- (S)-Methylmalonate semialdehyde <=> L-3-Aminoisobutanoate. L-3-Aminoisobutanoate + 2-Oxoglutarate <=> (S)-Methylmalonate semialdehyde + L-Glutamate (R04188, EC 2.6.1.22). Catalysed by 4-aminobutyrate aminotransferase / (S)-3-amino-2-methylpropionate transaminase / 5-aminovalerate transaminase: BW16_02180.
- 2-Methylpropanoyl-CoA <=> [Dihydrolipoyllysine-residue (2-methylpropanoyl)transferase] S-(2-methylpropanoyl)dihydrolipoyllysine. 2-Methylpropanoyl-CoA + Enzyme N6-(dihydrolipoyl)lysine <=> CoA + [Dihydrolipoyllysine-residue (2-methylpropanoyl)transferase] S-(2-methylpropanoyl)dihydrolipoyllysine (R02662, EC 2.3.1.168). Catalysed by 2-oxoisovalerate dehydrogenase E2 component (dihydrolipoyl transacylase): BW16_11625.
- D-Phenylalanine <=> Phenylpyruvate. D-Phenylalanine + 2-Oxoglutarate <=> Phenylpyruvate + D-Glutamate (R01582, EC 2.6.1.21). Catalysed by D-alanine transaminase: BW16_04955.
- 2-Phenylacetamide <=> Phenylacetic acid. 2-Phenylacetamide + H2O <=> Phenylacetic acid + Ammonia (R02540, EC 3.5.1.4). Catalysed by amidase: BW16_01525.
- Itaconate <=> Itaconyl-CoA. ATP + Itaconate + CoA <=> ADP + Orthophosphate + Itaconyl-CoA (R02404, EC 6.2.1.5). Catalysed by succinyl-CoA synthetase alpha subunit: BW16_08405; succinyl-CoA synthetase beta subunit: sucC.
- Glycerone phosphate <=> Methylglyoxal. Glycerone phosphate <=> Methylglyoxal + Orthophosphate (R01016, EC 4.2.3.3). Catalysed by methylglyoxal synthase: BW16_10805.
- GTP <=> Guanosine 3'-diphosphate 5'-triphosphate. ATP + GTP <=> AMP + Guanosine 3'-diphosphate 5'-triphosphate (R00429, EC 2.7.6.5). Catalysed by GTP diphosphokinase / guanosine-3',5'-bis(diphosphate) 3'-diphosphatase: BW16_13015; GTP pyrophosphokinase: BW16_06185, BW16_18520.
- Guanosine 3',5'-bis(diphosphate) <=> GDP. Guanosine 3',5'-bis(diphosphate) + H2O <=> GDP + Diphosphate (R00336, EC 3.1.7.2). Catalysed by GTP diphosphokinase / guanosine-3',5'-bis(diphosphate) 3'-diphosphatase: BW16_13015.
- GDP <=> GTP. GTP + Pyruvate <=> GDP + Phosphoenolpyruvate (R00430, EC 2.7.1.40). Catalysed by pyruvate kinase: BW16_13810.
- Guanine <=> GMP. GMP + Diphosphate <=> Guanine + 5-Phospho-alpha-D-ribose 1-diphosphate (R01229, EC 2.4.2.22, 2.4.2.8). Catalysed by hypoxanthine phosphoribosyltransferase: BW16_00420; xanthine phosphoribosyltransferase: BW16_10635.
- Xanthine <=> Xanthosine 5'-phosphate. Xanthosine 5'-phosphate + Diphosphate <=> Xanthine + 5-Phospho-alpha-D-ribose 1-diphosphate (R02142, EC 2.4.2.22, 2.4.2.8). Catalysed by hypoxanthine phosphoribosyltransferase: BW16_00420; xanthine phosphoribosyltransferase: BW16_10635.
- Xanthosine 5'-phosphate <=> Xanthosine. Xanthosine 5'-phosphate + H2O <=> Xanthosine + Orthophosphate (R02719, EC 3.1.3.5). Catalysed by 5'-nucleotidase: BW16_15680; 2',3'-cyclic-nucleotide 2'-phosphodiesterase / 3'-nucleotidase / 5'-nucleotidase: cpdB.
- Xanthosine <=> Xanthine. Xanthosine + Orthophosphate <=> Xanthine + alpha-D-Ribose 1-phosphate (R02297, EC 2.4.2.1). Catalysed by purine-nucleoside phosphorylase: BW16_11305; purine-nucleoside phosphorylase: BW16_10330.
- dGTP <=> dGMP. dGTP + H2O <=> dGMP + Diphosphate (R01855, EC 3.6.1.-). Catalysed by XTP/dITP diphosphohydrolase: BW16_13470.
- Deoxyguanosine <=> dGMP. ATP + Deoxyguanosine <=> ADP + dGMP (R01967, EC 2.7.1.113). Catalysed by deoxyguanosine kinase: BW16_00120.
- Deoxyguanosine <=> dGMP. dGMP + H2O <=> Deoxyguanosine + Orthophosphate (R01968, EC 3.1.3.5). Catalysed by 5'-nucleotidase: BW16_15680; 2',3'-cyclic-nucleotide 2'-phosphodiesterase / 3'-nucleotidase / 5'-nucleotidase: cpdB.
- Deoxyguanosine <=> Guanine. Deoxyguanosine + Orthophosphate <=> Guanine + 2-Deoxy-D-ribose 1-phosphate (R01969, EC 2.4.2.1). Catalysed by purine-nucleoside phosphorylase: BW16_11305; purine-nucleoside phosphorylase: BW16_10330.
- Dihydrofolate <=> Folate. Dihydrofolate + NAD+ <=> Folate + NADH + H+ (R02235, EC 1.5.1.3). Catalysed by dihydrofolate reductase: BW16_10485.
- Folate <=> Tetrahydrofolate. Tetrahydrofolate + 2 NAD+ <=> Folate + 2 NADH + 2 H+ (R00937, EC 1.5.1.3). Catalysed by dihydrofolate reductase: BW16_10485.
- Tetrahydrofolate <=> 10-Formyltetrahydrofolate. 10-Formyltetrahydrofolate + H2O <=> Formate + Tetrahydrofolate (R00944, EC 3.5.1.10). Catalysed by formyltetrahydrofolate deformylase: BW16_06830.
- Folinic acid <=> 5,10-Methenyltetrahydrofolate. ATP + Folinic acid + H+ <=> ADP + Orthophosphate + 5,10-Methenyltetrahydrofolate (R02301, EC 6.3.3.2). Catalysed by 5-formyltetrahydrofolate cyclo-ligase: BW16_12025.
- Tetrahydrofolate <=> 10-Formyltetrahydrofolate. L-Methionyl-tRNA + 10-Formyltetrahydrofolate <=> Tetrahydrofolate + N-Formylmethionyl-tRNA (R03940, EC 2.1.2.9). Catalysed by methionyl-tRNA formyltransferase: BW16_08225.
- Tetrahydrofolate <=> 5,10-Methenyltetrahydrofolate. 5'-Phosphoribosylglycinamide + 5,10-Methenyltetrahydrofolate + H2O <=> 5'-Phosphoribosyl-N-formylglycinamide + Tetrahydrofolate (R04326, EC 2.1.2.2). Catalysed by phosphoribosylglycinamide formyltransferase 1: BW16_03345.
- Folate <=> Tetrahydrofolate. Tetrahydrofolate + 2 NADP+ <=> Folate + 2 NADPH + 2 H+ (R00940, EC 1.5.1.3). Catalysed by dihydrofolate reductase: BW16_10485.
- Dihydrofolate <=> Folate. Dihydrofolate + NADP+ <=> Folate + NADPH + H+ (R02236, EC 1.5.1.3). Catalysed by dihydrofolate reductase: BW16_10485.
- L-Methionine <=> Methanethiol. O-Acetyl-L-homoserine + Methanethiol <=> L-Methionine + Acetate (R00651, EC 2.5.1.49). Catalysed by O-acetylhomoserine (thiol)-lyase: BW16_04590.
- Adenosine <=> Adenine. Adenosine + Orthophosphate <=> Adenine + alpha-D-Ribose 1-phosphate (R01561, EC 2.4.2.1). Catalysed by purine-nucleoside phosphorylase: BW16_11305; purine-nucleoside phosphorylase: BW16_10330; purine-nucleoside/S-methyl-5'-thioadenosine phosphorylase / adenosine deaminase: BW16_08035.
- AMP <=> Adenine. AMP + Diphosphate <=> Adenine + 5-Phospho-alpha-D-ribose 1-diphosphate (R00190, EC 2.4.2.7). Catalysed by adenine phosphoribosyltransferase: BW16_13020.
- dATP <=> dADP. dATP + Pyruvate <=> dADP + Phosphoenolpyruvate (R01138, EC 2.7.1.40). Catalysed by pyruvate kinase: BW16_13810.
- dADP <=> dAMP. ATP + dAMP <=> ADP + dADP (R01547, EC 2.7.4.3). Catalysed by adenylate kinase: BW16_00835.
- dAMP <=> Deoxyadenosine. dAMP + H2O <=> Deoxyadenosine + Orthophosphate (R02088, EC 3.1.3.5). Catalysed by 5'-nucleotidase: BW16_15680; 2',3'-cyclic-nucleotide 2'-phosphodiesterase / 3'-nucleotidase / 5'-nucleotidase: cpdB.
- Deoxyadenosine <=> Adenine. Deoxyadenosine + Orthophosphate <=> Adenine + 2-Deoxy-D-ribose 1-phosphate (R02557, EC 2.4.2.1). Catalysed by purine-nucleoside phosphorylase: BW16_11305; purine-nucleoside phosphorylase: BW16_10330.
- dAMP <=> Deoxyadenosine. ATP + Deoxyadenosine <=> ADP + dAMP (R02089, EC 2.7.1.76). Catalysed by deoxyadenosine/deoxycytidine kinase: BW16_00115.
- Methanesulfonic acid <=> Sulfite. Methanesulfonic acid + Reduced FMN + Oxygen <=> FMN + Sulfite + H2O + Formaldehyde (R10206, EC 1.14.14.34, 1.14.14.5). Catalysed by FMN reductase: BW16_17995.
- L-Methionine <=> L-Methionine S-oxide. L-Methionine + Thioredoxin disulfide + H2O <=> L-Methionine S-oxide + Thioredoxin (R02025, EC 1.8.4.14). Catalysed by L-methionine (R)-S-oxide reductase: BW16_14075.
- Cob(I)yrinate a,c diamide <=> Adenosyl cobyrinate a,c diamide. Cob(I)yrinate a,c diamide + ATP <=> Adenosyl cobyrinate a,c diamide + Triphosphate (R05220, EC 2.5.1.17). Catalysed by cob(I)alamin adenosyltransferase: BW16_16025.
- 1-(5'-Phosphoribosyl)-5-amino-4-imidazolecarboxamide <=> 5-Amino-4-imidazolecarboxyamide. 1-(5'-Phosphoribosyl)-5-amino-4-imidazolecarboxamide + Diphosphate <=> 5-Amino-4-imidazolecarboxyamide + 5-Phospho-alpha-D-ribose 1-diphosphate (R04378, EC 2.4.2.7). Catalysed by adenine phosphoribosyltransferase: BW16_13020.
- Hypoxanthine <=> Adenine. Adenine + H2O <=> Hypoxanthine + Ammonia (R01244, EC 3.5.4.2). Catalysed by adenine deaminase: BW16_03400, BW16_07575.
- Hypoxanthine <=> Deoxyinosine. Deoxyinosine + Orthophosphate <=> Hypoxanthine + 2-Deoxy-D-ribose 1-phosphate (R02748, EC 2.4.2.1). Catalysed by purine-nucleoside phosphorylase: BW16_11305; purine-nucleoside phosphorylase: BW16_10330.
- IMP <=> Hypoxanthine. IMP + Diphosphate <=> Hypoxanthine + 5-Phospho-alpha-D-ribose 1-diphosphate (R01132, EC 2.4.2.8). Catalysed by hypoxanthine phosphoribosyltransferase: BW16_00420.
- Dimethylallyl diphosphate <=> tRNA containing 6-isopentenyladenosine. Dimethylallyl diphosphate + tRNA adenine <=> Diphosphate + tRNA containing 6-isopentenyladenosine (R01122, EC 2.5.1.75). Catalysed by tRNA dimethylallyltransferase: BW16_09000.
- 3-Methyl-2-oxobutanoic acid <=> L-Valine. L-Valine + H2O + NAD+ <=> 3-Methyl-2-oxobutanoic acid + Ammonia + NADH + H+ (R01434, EC 1.4.1.9). Catalysed by leucine dehydrogenase: BW16_11650.
- 3-Methyl-2-oxobutanoic acid <=> [Dihydrolipoyllysine-residue (2-methylpropanoyl)transferase] S-(2-methylpropanoyl)dihydrolipoyllysine. 3-Methyl-2-oxobutanoic acid + Enzyme N6-(lipoyl)lysine <=> [Dihydrolipoyllysine-residue (2-methylpropanoyl)transferase] S-(2-methylpropanoyl)dihydrolipoyllysine + CO2 (R01701, EC 1.2.4.4). Catalysed by 2-oxoisovalerate dehydrogenase E1 component subunit alpha: BW16_11635; 2-oxoisovalerate dehydrogenase E1 component subunit beta: BW16_11630.
- 2-Oxobutanoate <=> 2-(alpha-Hydroxypropyl)thiamine diphosphate. 2-Oxobutanoate + Thiamin diphosphate <=> 2-(alpha-Hydroxypropyl)thiamine diphosphate + CO2 (R10996, EC 1.2.4.4). Catalysed by 2-oxoisovalerate dehydrogenase E1 component subunit alpha: BW16_11635; 2-oxoisovalerate dehydrogenase E1 component subunit beta: BW16_11630.
- 2-(alpha-Hydroxypropyl)thiamine diphosphate <=> Enzyme N6-(S-propyldihydrolipoyl)lysine. 2-(alpha-Hydroxypropyl)thiamine diphosphate + Enzyme N6-(lipoyl)lysine <=> Enzyme N6-(S-propyldihydrolipoyl)lysine + Thiamin diphosphate (R10997, EC 1.2.4.4). Catalysed by 2-oxoisovalerate dehydrogenase E1 component subunit alpha: BW16_11635; 2-oxoisovalerate dehydrogenase E1 component subunit beta: BW16_11630.
- (S)-3-Methyl-2-oxopentanoic acid <=> L-Isoleucine. L-Isoleucine + NAD+ + H2O <=> (S)-3-Methyl-2-oxopentanoic acid + Ammonia + NADH + H+ (R02196, EC 1.4.1.9). Catalysed by leucine dehydrogenase: BW16_11650.
- (S)-3-Methyl-2-oxopentanoic acid <=> [Dihydrolipoyllysine-residue (2-methylpropanoyl)transferase] S-(2-methylbutanoyl)dihydrolipoyllysine. (S)-3-Methyl-2-oxopentanoic acid + Enzyme N6-(lipoyl)lysine <=> [Dihydrolipoyllysine-residue (2-methylpropanoyl)transferase] S-(2-methylbutanoyl)dihydrolipoyllysine + CO2 (R04225, EC 1.2.4.4). Catalysed by 2-oxoisovalerate dehydrogenase E1 component subunit alpha: BW16_11635; 2-oxoisovalerate dehydrogenase E1 component subunit beta: BW16_11630.
- (S)-2-Methylbutanoyl-CoA <=> [Dihydrolipoyllysine-residue (2-methylpropanoyl)transferase] S-(2-methylbutanoyl)dihydrolipoyllysine. (S)-2-Methylbutanoyl-CoA + Enzyme N6-(dihydrolipoyl)lysine <=> CoA + [Dihydrolipoyllysine-residue (2-methylpropanoyl)transferase] S-(2-methylbutanoyl)dihydrolipoyllysine (R03174, EC 2.3.1.168). Catalysed by 2-oxoisovalerate dehydrogenase E2 component (dihydrolipoyl transacylase): BW16_11625.
- alpha-D-Glucose <=> D-Fructose (R00878, EC 5.3.1.5). Catalysed by xylose isomerase: BW16_10030.
- D-Fructose <=> D-Fructose 6-phosphate. ATP + D-Fructose <=> ADP + D-Fructose 6-phosphate (R00760, EC 2.7.1.4). Catalysed by fructokinase: BW16_01425, BW16_16180.
- D-Fructose 1-phosphate <=> Glycerone phosphate. D-Fructose 1-phosphate <=> Glycerone phosphate + D-Glyceraldehyde (R02568, EC 4.1.2.13). Catalysed by fructose-bisphosphate aldolase, class II: BW16_17830.
